One subsystem of Ruminiclostridium_3 (cgj-tang/MAMBO_MCMC_run), a genome-scale metabolic model of Ruminiclostridium papyrosolvens DSM 2782: 3 reactions and 2 genes.
The model file names no subsystems; reactions are grouped by the subsystem or pathway that their identifiers have in BiGG, VMH, KEGG or MetaCyc, so a group may be only a fragment of its pathway.

1. rxn03921, EC 1.2.1.-
   H2O + NAD + 1-Hydroxy-2-naphthaldehyde ⇌ NADH + 2 H+ + 1-Hydroxy-2-naphthoate  (cytosol_0)
   Genes: fig|588581.3.peg.59

2. rxn07609, EC 3.7.1.-
   H2O + 2-Hydroxy-6-oxo-6-(2-carboxyphenyl)-hexa-2,4-dienoate ⇌ H+ + Oxopent-4-enoate + Phthalate  (cytosol_0)
   Genes: fig|588581.3.peg.1925

3. 2 formylbenzoate NAD oxidoreductase, EC 1.2.1.78
   H2O + NAD + o-Formylbenzoic acid ⇌ NADH + 2 H+ + Phthalate  (cytosol_0)
   Genes: fig|588581.3.peg.59

Subsystem: Polycyclic aromatic hydrocarbon degradation